A KEGG organism pathway
Organism: Solibacillus silvestris DSM 12223 (Prokaryotes > Bacteria > Bacilli > Solibacillus) (part 4 of 7)
Derived from the reference map by orthology, which does not show that the pathway is active here.

Reaction sequence 49 (genes listed for only part of it):
(2) 1-Deoxy-D-xylulose 5-phosphate <=> 2-C-Methyl-D-erythritol 4-phosphate. 2-C-Methyl-D-erythritol 4-phosphate + NADP+ <=> 1-Deoxy-D-xylulose 5-phosphate + NADPH + H+ (R05688, EC 1.1.1.267). Catalysed by 1-deoxy-D-xylulose-5-phosphate reductoisomerase: SOLI23_03765.
(3) 2-C-Methyl-D-erythritol 4-phosphate <=> 4-(Cytidine 5'-diphospho)-2-C-methyl-D-erythritol. 2-C-Methyl-D-erythritol 4-phosphate + CTP <=> 4-(Cytidine 5'-diphospho)-2-C-methyl-D-erythritol + Diphosphate (R05633, EC 2.7.7.60). Catalysed by 2-C-methyl-D-erythritol 4-phosphate cytidylyltransferase: SOLI23_17860.
(4) 4-(Cytidine 5'-diphospho)-2-C-methyl-D-erythritol <=> 2-Phospho-4-(cytidine 5'-diphospho)-2-C-methyl-D-erythritol. 4-(Cytidine 5'-diphospho)-2-C-methyl-D-erythritol + ATP <=> 2-Phospho-4-(cytidine 5'-diphospho)-2-C-methyl-D-erythritol + ADP (R05634, EC 2.7.1.148). Catalysed by 4-diphosphocytidyl-2-C-methyl-D-erythritol kinase: ipk (SOLI23_18690).
(5) 2-Phospho-4-(cytidine 5'-diphospho)-2-C-methyl-D-erythritol <=> 2-C-Methyl-D-erythritol 2,4-cyclodiphosphate. 2-Phospho-4-(cytidine 5'-diphospho)-2-C-methyl-D-erythritol <=> 2-C-Methyl-D-erythritol 2,4-cyclodiphosphate + CMP (R05637, EC 4.6.1.12). Catalysed by 2-C-methyl-D-erythritol 2,4-cyclodiphosphate synthase: SOLI23_17855.
(6) 2-C-Methyl-D-erythritol 2,4-cyclodiphosphate <=> 1-Hydroxy-2-methyl-2-butenyl 4-diphosphate. 2-C-Methyl-D-erythritol 2,4-cyclodiphosphate + 2 Reduced ferredoxin <=> 1-Hydroxy-2-methyl-2-butenyl 4-diphosphate + H2O + 2 Oxidized ferredoxin (R08689, EC 1.17.7.1). Catalysed by (E)-4-hydroxy-3-methylbut-2-enyl-diphosphate synthase: SOLI23_10875. Alternatively: 1-Hydroxy-2-methyl-2-butenyl 4-diphosphate + H2O + Oxidized flavodoxin <=> 2-C-Methyl-D-erythritol 2,4-cyclodiphosphate + Reduced flavodoxin (R10859, EC 1.17.7.3). Catalysed by (E)-4-hydroxy-3-methylbut-2-enyl-diphosphate synthase: SOLI23_10875.
(7) 1-Hydroxy-2-methyl-2-butenyl 4-diphosphate <=> Isopentenyl diphosphate. 1-Hydroxy-2-methyl-2-butenyl 4-diphosphate + 2 Reduced ferredoxin + 2 H+ <=> Isopentenyl diphosphate + 2 Oxidized ferredoxin + H2O (R05884, EC 1.17.7.4). Catalysed by 4-hydroxy-3-methylbut-2-en-1-yl diphosphate reductase: SOLI23_04390.
(8) Isopentenyl diphosphate <=> Dimethylallyl diphosphate. Reaction R01123. No gene is listed for this step.

Reaction sequence 50 (genes listed for only part of it):
(1) Malonyl-[acyl-carrier protein] <=> Malonyl-[acp] methyl ester. Reaction R09543. No gene is listed for this step.
(2) Malonyl-[acp] methyl ester <=> 3-Ketoglutaryl-[acp] methyl ester. Malonyl-[acp] methyl ester + Malonyl-[acyl-carrier protein] <=> 3-Ketoglutaryl-[acp] methyl ester + CO2 + Acyl-carrier protein (R10115, EC 2.3.1.179). Catalysed by 3-oxoacyl-[acyl-carrier-protein] synthase II: SOLI23_02350.
(3) 3-Ketoglutaryl-[acp] methyl ester <=> 3-Hydroxyglutaryl-[acp] methyl ester. 3-Ketoglutaryl-[acp] methyl ester + NADPH + H+ <=> 3-Hydroxyglutaryl-[acp] methyl ester + NADP+ (R10116, EC 1.1.1.100). Catalysed by 3-oxoacyl-[acyl-carrier protein] reductase: SOLI23_00255, SOLI23_03395, SOLI23_03940, fabG, SOLI23_09600, SOLI23_13725, SOLI23_15975, SOLI23_19650.
(4) 3-Hydroxyglutaryl-[acp] methyl ester <=> Enoylglutaryl-[acp] methyl ester. 3-Hydroxyglutaryl-[acp] methyl ester <=> Enoylglutaryl-[acp] methyl ester + H2O (R10117, EC 4.2.1.59). Catalysed by 3-hydroxyacyl-[acyl-carrier-protein] dehydratase: SOLI23_01645.
(5) Enoylglutaryl-[acp] methyl ester <=> Glutaryl-[acp] methyl ester. Enoylglutaryl-[acp] methyl ester + NADPH + H+ <=> Glutaryl-[acp] methyl ester + NADP+ (R10118, EC 1.3.1.10). Catalysed by enoyl-[acyl-carrier protein] reductase I: SOLI23_04875.
(6) Glutaryl-[acp] methyl ester <=> 3-Ketopimeloyl-[acp] methyl ester. Glutaryl-[acp] methyl ester + Malonyl-[acyl-carrier protein] <=> 3-Ketopimeloyl-[acp] methyl ester + CO2 + Acyl-carrier protein (R10119, EC 2.3.1.179). Catalysed by 3-oxoacyl-[acyl-carrier-protein] synthase II: SOLI23_02350.
(7) 3-Ketopimeloyl-[acp] methyl ester <=> 3-Hydroxypimeloyl-[acp] methyl ester. 3-Ketopimeloyl-[acp] methyl ester + NADPH + H+ <=> 3-Hydroxypimeloyl-[acp] methyl ester + NADP+ (R10120, EC 1.1.1.100). Catalysed by 3-oxoacyl-[acyl-carrier protein] reductase: SOLI23_00255, SOLI23_03395, SOLI23_03940, fabG, SOLI23_09600, SOLI23_13725, SOLI23_15975, SOLI23_19650.
(8) 3-Hydroxypimeloyl-[acp] methyl ester <=> Enoylpimeloyl-[acp] methyl ester. 3-Hydroxypimeloyl-[acp] methyl ester <=> Enoylpimeloyl-[acp] methyl ester + H2O (R10121, EC 4.2.1.59). Catalysed by 3-hydroxyacyl-[acyl-carrier-protein] dehydratase: SOLI23_01645.
(9) Enoylpimeloyl-[acp] methyl ester <=> Pimeloyl-[acyl-carrier protein] methyl ester. Enoylpimeloyl-[acp] methyl ester + NADPH + H+ <=> Pimeloyl-[acyl-carrier protein] methyl ester + NADP+ (R10122, EC 1.3.1.10). Catalysed by enoyl-[acyl-carrier protein] reductase I: SOLI23_04875.
(10) Pimeloyl-[acyl-carrier protein] methyl ester <=> Pimeloyl-[acyl-carrier protein]. Reaction R09725. No gene is listed for this step.

Reaction sequence 51 (genes listed for only part of it):
(1) Uroporphyrinogen III <=> Precorrin 2. Reaction R03194 (SOLI23_06270, SOLI23_11905), as in step 6 of reaction sequence 15.
(2) Precorrin 2 <=> Precorrin 3A. S-Adenosyl-L-methionine + Precorrin 2 <=> S-Adenosyl-L-homocysteine + Precorrin 3A + H+ (R03948, EC 2.1.1.130). Catalysed by precorrin-2/cobalt-factor-2 C20-methyltransferase: SOLI23_06245.
(3) Precorrin 3A <=> Precorrin 3B. Reaction R05217. No gene is listed for this step.
(4) Precorrin 3B <=> Precorrin 4. S-Adenosyl-L-methionine + Precorrin 3B <=> S-Adenosyl-L-homocysteine + Precorrin 4 (R05180, EC 2.1.1.131). Catalysed by precorrin-3B C17-methyltransferase / cobalt-factor III methyltransferase: SOLI23_06310.
(5) Precorrin 4 <=> Precorrin 5. S-Adenosyl-L-methionine + Precorrin 4 <=> S-Adenosyl-L-homocysteine + Precorrin 5 (R05181, EC 2.1.1.133). Catalysed by precorrin-4/cobalt-precorrin-4 C11-methyltransferase: SOLI23_06250.
(6) Precorrin 5 <=> Precorrin 6X. Reaction R05219. No gene is listed for this step.
(7) Precorrin 6X <=> Precorrin 6Y. Precorrin 6Y + NADP+ <=> Precorrin 6X + NADPH + H+ (R05150, EC 1.3.1.54). Catalysed by precorrin-6A/cobalt-precorrin-6A reductase: SOLI23_06225.
(8) Precorrin 6Y <=> Precorrin 8X. 2 S-Adenosyl-L-methionine + Precorrin 6Y <=> 2 S-Adenosyl-L-homocysteine + Precorrin 8X + CO2 (R05149, EC 2.1.1.132). Catalysed by precorrin-6B C5,15-methyltransferase / cobalt-precorrin-6B C5,C15-methyltransferase: SOLI23_06240.
(9) Precorrin 8X <=> Hydrogenobyrinate (R05177, EC 5.4.99.61). Catalysed by precorrin-8X/cobalt-precorrin-8 methylmutase: SOLI23_06230.
(10) Hydrogenobyrinate <=> Hydrogenobyrinate a,c diamide. Hydrogenobyrinate + 2 L-Glutamine + 2 ATP + 2 H2O <=> Hydrogenobyrinate a,c diamide + 2 Orthophosphate + 2 L-Glutamate + 2 ADP (R05224, EC 6.3.5.9). Catalysed by cobyrinic acid a,c-diamide synthase: SOLI23_06260.
(11) Hydrogenobyrinate a,c diamide <=> Cob(II)yrinate a,c diamide. Reaction R05227. No gene is listed for this step.

Reaction sequence 52 (genes listed for only part of it):
(1) L-Leucine <=> 4-Methyl-2-oxopentanoate. L-Leucine + 2-Oxoglutarate <=> 4-Methyl-2-oxopentanoate + L-Glutamate (R01090, EC 2.6.1.42). Catalysed by branched-chain amino acid aminotransferase: SOLI23_04490.
(2) 4-Methyl-2-oxopentanoate + Enzyme N6-(lipoyl)lysine => [Dihydrolipoyllysine-residue (2-methylpropanoyl)transferase] S-(3-methylbutanoyl)dihydrolipoyllysine. 4-Methyl-2-oxopentanoate + Thiamin diphosphate <=> 3-Methyl-1-hydroxybutyl-ThPP + CO2 (R07601, EC 1.2.4.4). Catalysed by 2-oxoisovalerate dehydrogenase E1 component subunit alpha: SOLI23_10210; 2-oxoisovalerate dehydrogenase E1 component subunit beta: SOLI23_10205. Then: 3-Methyl-1-hydroxybutyl-ThPP + Enzyme N6-(lipoyl)lysine <=> [Dihydrolipoyllysine-residue (2-methylpropanoyl)transferase] S-(3-methylbutanoyl)dihydrolipoyllysine + Thiamin diphosphate (R07602, EC 1.2.4.4). Catalysed by 2-oxoisovalerate dehydrogenase E1 component subunit alpha: SOLI23_10210; 2-oxoisovalerate dehydrogenase E1 component subunit beta: SOLI23_10205.
(3) [Dihydrolipoyllysine-residue (2-methylpropanoyl)transferase] S-(3-methylbutanoyl)dihydrolipoyllysine <=> 3-Methylbutanoyl-CoA + Enzyme N6-(dihydrolipoyl)lysine. 3-Methylbutanoyl-CoA + Enzyme N6-(dihydrolipoyl)lysine <=> CoA + [Dihydrolipoyllysine-residue (2-methylpropanoyl)transferase] S-(3-methylbutanoyl)dihydrolipoyllysine (R04097, EC 2.3.1.168). Catalysed by 2-oxoisovalerate dehydrogenase E2 component (dihydrolipoyl transacylase): SOLI23_10200.
(4) Enzyme N6-(dihydrolipoyl)lysine <=> Enzyme N6-(lipoyl)lysine. Reaction R07618 (SOLI23_02810, SOLI23_05145, SOLI23_10215), as in step 6 of reaction sequence 3.
(5) From the product of step 3: 3-Methylbutanoyl-CoA <=> 3-Methylcrotonyl-CoA. 3-Methylbutanoyl-CoA + FAD <=> 3-Methylcrotonyl-CoA + FADH2 (R04095, EC 1.3.8.7). Catalysed by acyl-CoA dehydrogenase: SOLI23_04310, SOLI23_05455, SOLI23_13735, SOLI23_15750, SOLI23_18385.
(6) 3-Methylcrotonyl-CoA <=> 3-Methylglutaconyl-CoA. Reaction R04138. No gene is listed for this step.
(7) 3-Methylglutaconyl-CoA <=> (S)-3-Hydroxy-3-methylglutaryl-CoA. Reaction R02085. No gene is listed for this step.
(8) (S)-3-Hydroxy-3-methylglutaryl-CoA <=> Acetoacetate. (S)-3-Hydroxy-3-methylglutaryl-CoA <=> Acetyl-CoA + Acetoacetate (R01360, EC 4.1.3.4). Catalysed by hydroxymethylglutaryl-CoA lyase: SOLI23_18390.

Reaction sequence 53 (genes listed for only part of it):
(1) Oxaloacetate + Propanoyl-CoA <=> 2-Methylcitrate. 2-Methylcitrate + CoA <=> Propanoyl-CoA + Oxaloacetate + H2O (R00931, EC 2.3.3.5). Catalysed by 2-methylcitrate synthase: SOLI23_12350.
(2) 2-Methylcitrate <=> 2-Methyl-trans-aconitate. Reaction R11263. No gene is listed for this step.
(3) 2-Methyl-trans-aconitate <=> (Z)-But-2-ene-1,2,3-tricarboxylate. Reaction R11264. No gene is listed for this step.
(4) (Z)-But-2-ene-1,2,3-tricarboxylate <=> (2S,3R)-3-Hydroxybutane-1,2,3-tricarboxylate. (2S,3R)-3-Hydroxybutane-1,2,3-tricarboxylate <=> (Z)-But-2-ene-1,2,3-tricarboxylate + H2O (R04425, EC 4.2.1.99). Catalysed by aconitate hydratase A / 2-methylisocitrate dehydratase: SOLI23_07560.
(5) (2S,3R)-3-Hydroxybutane-1,2,3-tricarboxylate <=> Succinate. (2S,3R)-3-Hydroxybutane-1,2,3-tricarboxylate <=> Pyruvate + Succinate (R00409, EC 4.1.3.30). Catalysed by isocitrate/methylisocitrate lyase: SOLI23_18980.
(6) Succinate <=> Fumarate. Reaction R02164 (sdhA, sdhB, SOLI23_12005), as in step 8 of reaction sequence 3.
(7) Fumarate <=> (S)-Malate. Reaction R01082 (SOLI23_15610, SOLI23_00155), as in step 9 of reaction sequence 3.
(8) (S)-Malate <=> Oxaloacetate. Reaction R00342 (SOLI23_12340), as in step 10 of reaction sequence 3. Alternatively: Reaction R00361 (SOLI23_17990), as in step 10 of reaction sequence 3.

Reaction sequence 54:
(1) L-Glutamine <=> Carbamoyl phosphate. 2 ATP + L-Glutamine + HCO3- + H2O <=> 2 ADP + Orthophosphate + L-Glutamate + Carbamoyl phosphate (R00575, EC 6.3.5.5). Catalysed by carbamoyl-phosphate synthase large subunit: SOLI23_03215, SOLI23_04045; carbamoyl-phosphate synthase small subunit: SOLI23_03210.
(2) Carbamoyl phosphate <=> N-Carbamoyl-L-aspartate. Carbamoyl phosphate + L-Aspartate <=> Orthophosphate + N-Carbamoyl-L-aspartate (R01397, EC 2.1.3.2). Catalysed by aspartate carbamoyltransferase catalytic subunit: SOLI23_03200.
(3) N-Carbamoyl-L-aspartate <=> (S)-Dihydroorotate. (S)-Dihydroorotate + H2O <=> N-Carbamoyl-L-aspartate (R01993, EC 3.5.2.3). Catalysed by dihydroorotase: SOLI23_03205.
(4) (S)-Dihydroorotate <=> Orotate. (S)-Dihydroorotate + NAD+ <=> Orotate + H+ + NADH (R01869, EC 1.3.1.14). Catalysed by dihydroorotate dehydrogenase electron transfer subunit: SOLI23_03220; dihydroorotate dehydrogenase (NAD+) catalytic subunit: SOLI23_03225.
(5) Orotate + 5-Phospho-alpha-D-ribose 1-diphosphate <=> Orotidine 5'-phosphate. Orotidine 5'-phosphate + Diphosphate <=> Orotate + 5-Phospho-alpha-D-ribose 1-diphosphate (R01870, EC 2.4.2.10). Catalysed by orotate phosphoribosyltransferase: SOLI23_03235.
(6) Orotidine 5'-phosphate <=> UMP. Orotidine 5'-phosphate <=> UMP + CO2 (R00965, EC 4.1.1.23). Catalysed by orotidine-5'-phosphate decarboxylase: SOLI23_03230, SOLI23_09060.

Reaction sequence 55:
(1) UDP <=> dUDP. Reaction R02018 (SOLI23_05490, SOLI23_06335), as in step 7 of reaction sequence 47.
(2) dUDP <=> dUTP. Reaction R02331 (SOLI23_05000), as in step 8 of reaction sequence 47.
(3) dUTP <=> dUMP. dUTP + H2O <=> dUMP + Diphosphate (R02100, EC 3.6.1.23). Catalysed by dUTP diphosphatase: SOLI23_06360.
(4) dUMP <=> dTMP. dUMP + 5,10-Methylenetetrahydrofolate <=> Dihydrofolate + dTMP (R02101, EC 2.1.1.45). Catalysed by thymidylate synthase: SOLI23_08300.
(5) dTMP <=> dTDP. ATP + dTMP <=> ADP + dTDP (R02094, EC 2.7.4.9). Catalysed by dTMP kinase: SOLI23_18605.
(6) dTDP <=> dTTP. ATP + dTDP <=> ADP + dTTP (R02093, EC 2.7.4.6). Catalysed by nucleoside-diphosphate kinase: SOLI23_05000.

Reaction sequence 56 (genes listed for only part of it):
(1) L-Tryptophan <=> L-Formylkynurenine. L-Tryptophan + Oxygen <=> L-Formylkynurenine (R00678, EC 1.13.11.11). Catalysed by tryptophan 2,3-dioxygenase: SOLI23_10490.
(2) L-Formylkynurenine <=> L-Kynurenine. L-Formylkynurenine + H2O <=> Formate + L-Kynurenine (R01959, EC 3.5.1.9). Catalysed by arylformamidase: SOLI23_10480.
(3) L-Kynurenine <=> 3-Hydroxy-L-kynurenine. Reaction R01960. No gene is listed for this step.
(4) 3-Hydroxy-L-kynurenine <=> 3-Hydroxyanthranilate. 3-Hydroxy-L-kynurenine + H2O <=> 3-Hydroxyanthranilate + L-Alanine (R02668, EC 3.7.1.3). Catalysed by kynureninase: SOLI23_10495.
(5) 3-Hydroxyanthranilate <=> 2-Amino-3-carboxymuconate semialdehyde. Reaction R02665. No gene is listed for this step.
(6) 2-Amino-3-carboxymuconate semialdehyde <=> Quinolinate. Quinolinate + H2O <=> 2-Amino-3-carboxymuconate semialdehyde (R04293). Non-enzymatic.
(7) Quinolinate <=> Nicotinate D-ribonucleotide. Reaction R03348. No gene is listed for this step.
(8) Nicotinate D-ribonucleotide <=> Deamino-NAD+. ATP + Nicotinate D-ribonucleotide <=> Diphosphate + Deamino-NAD+ (R03005, EC 2.7.7.18). Catalysed by nicotinate-nucleotide adenylyltransferase: nadD (SOLI23_11140).
(9) Deamino-NAD+ <=> NAD+. ATP + Deamino-NAD+ + Ammonia <=> AMP + Diphosphate + NAD+ (R00189, EC 6.3.1.5). Catalysed by NAD+ synthase: SOLI23_16480.

Reaction sequence 57 (genes listed for only part of it):
(1) D-Glucuronate <=> D-Fructuronate (R01482, EC 5.3.1.12). Catalysed by glucuronate isomerase: SOLI23_03440.
(2) D-Fructuronate <=> D-Mannonate. Reaction R02454. No gene is listed for this step.
(3) D-Mannonate <=> 2-Dehydro-3-deoxy-D-gluconate. D-Mannonate <=> 2-Dehydro-3-deoxy-D-gluconate + H2O (R05606, EC 4.2.1.8). Catalysed by mannonate dehydratase: SOLI23_15885.
(4) 2-Dehydro-3-deoxy-D-gluconate <=> 2-Dehydro-3-deoxy-6-phospho-D-gluconate. Reaction R01541 (SOLI23_06890, SOLI23_15895), as in step 4 of reaction sequence 26.
(5) 2-Dehydro-3-deoxy-6-phospho-D-gluconate <=> Pyruvate + D-Glyceraldehyde 3-phosphate. Reaction R05605 (SOLI23_06895, SOLI23_15890), as in step 5 of reaction sequence 26.

Reaction sequence 58 (genes listed for only part of it):
(1) L-Aspartate <=> Iminoaspartate. L-Aspartate + NAD+ <=> Iminoaspartate + NADH + H+ (R07410, EC 1.4.1.21). Catalysed by aspartate dehydrogenase: SOLI23_15925. Alternatively: L-Aspartate + NADP+ <=> Iminoaspartate + NADPH + H+ (R07407, EC 1.4.1.21). Catalysed by aspartate dehydrogenase: SOLI23_15925.
(2) Iminoaspartate <=> Quinolinate. Reaction R04292. No gene is listed for this step.
(3) Quinolinate <=> Nicotinate D-ribonucleotide. Reaction R03348. No gene is listed for this step.
(4) Nicotinate D-ribonucleotide <=> Deamino-NAD+. Reaction R03005 (nadD), as in step 8 of reaction sequence 56.
(5) Deamino-NAD+ <=> NAD+. Reaction R00189 (SOLI23_16480), as in step 9 of reaction sequence 56.

Reaction sequence 59 (genes listed for only part of it):
(1) trans,trans-Farnesyl diphosphate <=> Presqualene diphosphate. 2 trans,trans-Farnesyl diphosphate <=> Diphosphate + Presqualene diphosphate (R00702, EC 2.5.1.21). Catalysed by farnesyl-diphosphate farnesyltransferase: SOLI23_05430.
(2) Presqualene diphosphate <=> 4,4'-Diapophytoene. Reaction R09793. No gene is listed for this step.
(3) 4,4'-Diapophytoene <=> 4,4'-Diaponeurosporene. 4,4'-Diapophytoene + 3 FAD <=> 4,4'-Diaponeurosporene + 3 FADH2 (R07653, EC 1.3.8.2). Catalysed by 4,4'-diapophytoene desaturase: SOLI23_04160.
(4) 4,4'-Diaponeurosporene <=> 4,4'-Diaponeurosporen-4-al. 4,4'-Diaponeurosporene + 2 Reduced acceptor + 2 Oxygen <=> 4,4'-Diaponeurosporen-4-al + 2 Acceptor + 3 H2O (R09727, EC 1.14.99.44). Catalysed by diapolycopene oxygenase: SOLI23_19230.
(5) 4,4'-Diaponeurosporen-4-al <=> 4,4'-Diaponeurosporenic acid. 4,4'-Diaponeurosporen-4-al + Reduced acceptor + Oxygen <=> 4,4'-Diaponeurosporenic acid + Acceptor + H2O (R09728, EC 1.2.99.-). Catalysed by diapolycopene oxygenase: SOLI23_19230.
(6) 4,4'-Diaponeurosporenic acid <=> Glucosyl-4,4'-diaponeurosporenoate (R07655, EC 2.4.1.-). Catalysed by 4,4'-diaponeurosporenoate glycosyltransferase: SOLI23_19235.
(7) Glucosyl-4,4'-diaponeurosporenoate <=> Staphyloxanthin (R07656, EC 2.3.1.-). Catalysed by glycosyl-4,4'-diaponeurosporenoate acyltransferase: SOLI23_19240.

Reaction sequence 60:
(1) Chorismate <=> Prephenate (R01715, EC 5.4.99.5). Catalysed by chorismate mutase: SOLI23_05035; chorismate mutase: SOLI23_11390; 3-deoxy-7-phosphoheptulonate synthase / chorismate mutase: SOLI23_12565.
(2) Prephenate <=> Phenylpyruvate. Prephenate <=> Phenylpyruvate + H2O + CO2 (R01373, EC 4.2.1.51). Catalysed by prephenate dehydratase: SOLI23_11385.
(3) Phenylpyruvate <=> L-Phenylalanine. L-Phenylalanine + 2-Oxoglutarate <=> Phenylpyruvate + L-Glutamate (R00694, EC 2.6.1.1, 2.6.1.9). Catalysed by aspartate aminotransferase: SOLI23_05175; histidinol-phosphate aminotransferase: SOLI23_05040.

Reaction sequence 61:
(1) Chorismate <=> Prephenate. Reaction R01715 (SOLI23_05035, SOLI23_11390, SOLI23_12565), as in step 1 of reaction sequence 60.
(2) Prephenate <=> 3-(4-Hydroxyphenyl)pyruvate. Prephenate + NAD+ <=> 3-(4-Hydroxyphenyl)pyruvate + CO2 + NADH + H+ (R01728, EC 1.3.1.12). Catalysed by prephenate dehydrogenase: SOLI23_05045.
(3) 3-(4-Hydroxyphenyl)pyruvate <=> L-Tyrosine. L-Tyrosine + 2-Oxoglutarate <=> 3-(4-Hydroxyphenyl)pyruvate + L-Glutamate (R00734, EC 2.6.1.1, 2.6.1.9). Catalysed by aspartate aminotransferase: SOLI23_05175; histidinol-phosphate aminotransferase: SOLI23_05040.

Reaction sequence 62:
(1) Dimethylallyl diphosphate + Isopentenyl diphosphate <=> Geranyl diphosphate. Dimethylallyl diphosphate + Isopentenyl diphosphate <=> Diphosphate + Geranyl diphosphate (R01658, EC 2.5.1.1). Catalysed by geranylgeranyl diphosphate synthase, type II: SOLI23_10280.
(2) Geranyl diphosphate + Isopentenyl diphosphate <=> trans,trans-Farnesyl diphosphate. Geranyl diphosphate + Isopentenyl diphosphate <=> Diphosphate + trans,trans-Farnesyl diphosphate (R02003, EC 2.5.1.10). Catalysed by geranylgeranyl diphosphate synthase, type II: SOLI23_10280.
(3) trans,trans-Farnesyl diphosphate + Isopentenyl diphosphate <=> Geranylgeranyl diphosphate. trans,trans-Farnesyl diphosphate + Isopentenyl diphosphate <=> Diphosphate + Geranylgeranyl diphosphate (R02061, EC 2.5.1.29). Catalysed by geranylgeranyl diphosphate synthase, type II: SOLI23_10280.

Reaction sequence 63 (genes listed for only part of it):
(1) L-Histidine <=> Urocanate. L-Histidine <=> Urocanate + Ammonia (R01168, EC 4.3.1.3). Catalysed by histidine ammonia-lyase: SOLI23_13380.
(2) Urocanate <=> 4-Imidazolone-5-propanoate. 4-Imidazolone-5-propanoate <=> Urocanate + H2O (R02914, EC 4.2.1.49). Catalysed by urocanate hydratase: SOLI23_19680.
(3) 4-Imidazolone-5-propanoate <=> N-Formimino-L-glutamate. 4-Imidazolone-5-propanoate + H2O <=> N-Formimino-L-glutamate (R02288, EC 3.5.2.7). Catalysed by imidazolonepropionase: SOLI23_19685.
(4) N-Formimino-L-glutamate <=> N-Formyl-L-glutamate. Reaction R02286. No gene is listed for this step.
(5) N-Formyl-L-glutamate <=> L-Glutamate. Reaction R00525. No gene is listed for this step.

Reaction sequence 64 (genes listed for only part of it):
(1) Pantothenate <=> D-4'-Phosphopantothenate. ATP + Pantothenate <=> ADP + D-4'-Phosphopantothenate (R03018, EC 2.7.1.33). Catalysed by type III pantothenate kinase: SOLI23_18825; type II pantothenate kinase: SOLI23_05560.
(2) D-4'-Phosphopantothenate <=> (R)-4'-Phosphopantothenoyl-L-cysteine. Reaction R04230 or R04231. No gene is listed for this step.
(3) (R)-4'-Phosphopantothenoyl-L-cysteine <=> Pantetheine 4'-phosphate. Reaction R03269. No gene is listed for this step.
(4) Pantetheine 4'-phosphate <=> Dephospho-CoA. ATP + Pantetheine 4'-phosphate <=> Diphosphate + Dephospho-CoA (R03035, EC 2.7.7.3). Catalysed by pantetheine-phosphate adenylyltransferase: coaD (SOLI23_02985).
(5) Dephospho-CoA <=> CoA. ATP + Dephospho-CoA <=> ADP + CoA (R00130, EC 2.7.1.24). Catalysed by dephospho-CoA kinase: SOLI23_12285.

Reaction sequence 65:
(1) Propanoyl-CoA <=> (S)-Methylmalonyl-CoA. ATP + Propanoyl-CoA + HCO3- <=> ADP + Orthophosphate + (S)-Methylmalonyl-CoA (R01859, EC 6.4.1.3). Catalysed by propionyl-CoA carboxylase beta subunit: SOLI23_10165.
(2) (S)-Methylmalonyl-CoA <=> (R)-Methylmalonyl-CoA. (R)-Methylmalonyl-CoA <=> (S)-Methylmalonyl-CoA (R02765, EC 5.1.99.1). Catalysed by methylmalonyl-CoA/ethylmalonyl-CoA epimerase: SOLI23_10170.
(3) (R)-Methylmalonyl-CoA <=> Succinyl-CoA (R00833, EC 5.4.99.2). Catalysed by methylmalonyl-CoA mutase: SOLI23_10190, SOLI23_10195.

Reaction sequence 66 (genes listed for only part of it):
(1) Pyruvate <=> (R)-2-Methylmalate. Reaction R07399. No gene is listed for this step.
(2) (R)-2-Methylmalate <=> 2-Methylmaleate. (R)-2-Methylmalate <=> 2-Methylmaleate + H2O (R03896, EC 4.2.1.35). Catalysed by 3-isopropylmalate/(R)-2-methylmalate dehydratase large subunit: SOLI23_08480; 3-isopropylmalate/(R)-2-methylmalate dehydratase small subunit: SOLI23_08475.
(3) 2-Methylmaleate <=> D-erythro-3-Methylmalate. 2-Methylmaleate + H2O <=> D-erythro-3-Methylmalate (R03898, EC 4.2.1.35). Catalysed by 3-isopropylmalate/(R)-2-methylmalate dehydratase large subunit: SOLI23_08480; 3-isopropylmalate/(R)-2-methylmalate dehydratase small subunit: SOLI23_08475.
(4) D-erythro-3-Methylmalate <=> 2-Oxobutanoate. 2-Oxobutanoate + CO2 + NADH + H+ <=> D-erythro-3-Methylmalate + NAD+ (R00994, EC 1.1.1.85). Catalysed by 3-isopropylmalate dehydrogenase: SOLI23_08485.

Reaction sequence 67 (genes listed for only part of it):
(1) L-Methionine <=> S-Adenosyl-L-methionine. Orthophosphate + Diphosphate + S-Adenosyl-L-methionine <=> ATP + L-Methionine + H2O (R00177, EC 2.5.1.6). Catalysed by S-adenosylmethionine synthetase: SOLI23_12740.
(2) S-Adenosyl-L-methionine <=> S-Adenosyl-L-homocysteine. Reaction R10404. No gene is listed for this step.
(3) S-Adenosyl-L-homocysteine <=> S-Ribosyl-L-homocysteine. S-Adenosyl-L-homocysteine + H2O <=> S-Ribosyl-L-homocysteine + Adenine (R00194, EC 3.2.2.9). Catalysed by adenosylhomocysteine nucleosidase: SOLI23_11180.
(4) S-Ribosyl-L-homocysteine <=> L-Homocysteine. S-Ribosyl-L-homocysteine <=> (S)-4,5-Dihydroxypentane-2,3-dione + L-Homocysteine (R01291, EC 4.4.1.21). Catalysed by S-ribosylhomocysteine lyase: SOLI23_04565, SOLI23_13915.
(5) L-Homocysteine <=> L-Cystathionine. Reaction R10305. No gene is listed for this step.
(6) L-Cystathionine <=> L-Cysteine. Reaction R01001. No gene is listed for this step.

Reaction sequence 68 (genes listed for only part of it):
(1) L-Arginine <=> Agmatine. L-Arginine <=> Agmatine + CO2 (R00566, EC 4.1.1.19). Catalysed by arginine decarboxylase: SOLI23_02830.
(2) Agmatine <=> Putrescine. Agmatine + H2O <=> Putrescine + Urea (R01157, EC 3.5.3.11). Catalysed by agmatinase: SOLI23_01325.
(3) New starting compound: S-Adenosyl-L-methionine <=> S-Adenosylmethioninamine. Reaction R00178. No gene is listed for this step.
(4) S-Adenosylmethioninamine + Putrescine <=> Spermidine. Reaction R01920. No gene is listed for this step.

Further reactions:
(25R)-3alpha,7alpha,12alpha-Trihydroxy-5beta-cholestan-26-oyl-CoA <=> (25S)-3alpha,7alpha,12alpha-Trihydroxy-5beta-cholestan-26-oyl-CoA (R08734, EC 5.1.99.4). Catalysed by alpha-methylacyl-CoA racemase: SOLI23_05520, SOLI23_19215.
(25R)-3alpha,7alpha-Dihydroxy-5beta-cholestanoyl-CoA <=> (25S)-3alpha,7alpha-Dihydroxy-5beta-cholestanoyl-CoA (R08739, EC 5.1.99.4). Catalysed by alpha-methylacyl-CoA racemase: SOLI23_05520, SOLI23_19215.
Propenoyl-CoA <=> Propanoyl-CoA. Propanoyl-CoA + NADP+ <=> Propenoyl-CoA + NADPH + H+ (R00919, EC 1.3.1.-). Catalysed by acrylyl-CoA reductase (NADPH): SOLI23_10055.
Presqualene diphosphate <=> Squalene. Presqualene diphosphate + NADPH + H+ <=> Diphosphate + Squalene + NADP+ (R02872, EC 2.5.1.21). Catalysed by farnesyl-diphosphate farnesyltransferase: SOLI23_05430.
3-Oxo-OPC8-CoA <=> OPC6-CoA. OPC6-CoA + Acetyl-CoA <=> CoA + 3-Oxo-OPC8-CoA (R07891, EC 2.3.1.16). Catalysed by acetyl-CoA acyltransferase: SOLI23_05450, SOLI23_13320.
3-Oxo-OPC6-CoA <=> OPC4-CoA. OPC4-CoA + Acetyl-CoA <=> CoA + 3-Oxo-OPC6-CoA (R07895, EC 2.3.1.16). Catalysed by acetyl-CoA acyltransferase: SOLI23_05450, SOLI23_13320.
3-Oxo-OPC4-CoA <=> (+)-7-Isojasmonic acid CoA. (+)-7-Isojasmonic acid CoA + Acetyl-CoA <=> CoA + 3-Oxo-OPC4-CoA (R07899, EC 2.3.1.16). Catalysed by acetyl-CoA acyltransferase: SOLI23_05450, SOLI23_13320.
Pyruvate <=> Oxaloacetate. ATP + Pyruvate + HCO3- <=> ADP + Orthophosphate + Oxaloacetate (R00344, EC 6.4.1.1). Catalysed by pyruvate carboxylase: SOLI23_02900.
(2S)-Ethylmalonyl-CoA <=> (2R)-Ethylmalonyl-CoA (R09979, EC 5.1.99.1). Catalysed by methylmalonyl-CoA/ethylmalonyl-CoA epimerase: SOLI23_10170.
2-Oxoglutarate <=> L-Glutamate. L-Glutamate + NADP+ + H2O <=> 2-Oxoglutarate + Ammonia + NADPH + H+ (R00248, EC 1.4.1.13, 1.4.1.4). Catalysed by glutamate dehydrogenase (NADP+): SOLI23_05410; glutamate synthase (NADPH) large chain: SOLI23_13270; glutamate synthase (NADPH) small chain: SOLI23_13265.
D-Erythrose 4-phosphate + Glycerone phosphate <=> Sedoheptulose 1,7-bisphosphate. Sedoheptulose 1,7-bisphosphate <=> Glycerone phosphate + D-Erythrose 4-phosphate (R01829, EC 4.1.2.13). Catalysed by fructose-bisphosphate aldolase, class II: SOLI23_01445.
5'-Methylthioadenosine <=> 5-Methylthio-D-ribose. 5'-Methylthioadenosine + H2O <=> Adenine + 5-Methylthio-D-ribose (R01401, EC 3.2.2.9). Catalysed by adenosylhomocysteine nucleosidase: SOLI23_11180.
5'-Methylthioadenosine <=> S-Methyl-5-thio-D-ribose 1-phosphate. 5'-Methylthioadenosine + Orthophosphate <=> Adenine + S-Methyl-5-thio-D-ribose 1-phosphate (R01402, EC 2.4.2.28). Catalysed by purine-nucleoside/S-methyl-5'-thioadenosine phosphorylase / adenosine deaminase: SOLI23_06560.
5-Oxopentanoate <=> Glutarate. 5-Oxopentanoate + NAD+ + H2O <=> Glutarate + NADH + H+ (R02401, EC 1.2.1.20). Catalysed by succinate-semialdehyde dehydrogenase / glutarate-semialdehyde dehydrogenase: gabD (SOLI23_13690).
(S)-2-Hydroxyglutarate <=> 2-Oxoglutarate. (S)-2-Hydroxyglutarate + Quinone <=> 2-Oxoglutarate + Hydroquinone (R12217, EC 1.1.5.13). Catalysed by (S)-2-hydroxyglutarate dehydrogenase: SOLI23_13505.
L-2-Aminoadipate <=> 2-Oxoadipate. L-2-Aminoadipate + 2-Oxoglutarate <=> 2-Oxoadipate + L-Glutamate (R01939, EC 2.6.1.39). Catalysed by 2-aminoadipate transaminase: SOLI23_00960.
D-Glycerate <=> 2-Phospho-D-glycerate. D-Glycerate + ATP <=> 2-Phospho-D-glycerate + ADP (R08572, EC 2.7.1.165). Catalysed by glycerate 2-kinase: SOLI23_15635.
2-Phosphoglycolate <=> Glycolate. 2-Phosphoglycolate + H2O <=> Glycolate + Orthophosphate (R01334, EC 3.1.3.18). Catalysed by phosphoglycolate phosphatase: SOLI23_08365.
Glycolate + Oxygen <=> Glyoxylate + Hydrogen peroxide (R00475, EC 1.1.3.15). Catalysed by glycolate dehydrogenase FAD-linked subunit: SOLI23_13515; glycolate dehydrogenase iron-sulfur subunit: SOLI23_13510.
Glyoxylate + L-Glutamate <=> 2-Oxoglutarate + Glycine. Glycine + 2-Oxoglutarate <=> Glyoxylate + L-Glutamate (R00372, EC 2.6.1.-). Catalysed by 2-aminoadipate transaminase: SOLI23_00960.
Glyoxylate <=> Glycine. L-Alanine + Glyoxylate <=> Pyruvate + Glycine (R00369, EC 2.6.1.-). Catalysed by 2-aminoadipate transaminase: SOLI23_00960.
Uridine <=> alpha-D-Ribose 1-phosphate. Uridine + Orthophosphate <=> Uracil + alpha-D-Ribose 1-phosphate (R01876, EC 2.4.2.2). Catalysed by pyrimidine-nucleoside phosphorylase: deoA (SOLI23_04635).
Guanosine <=> alpha-D-Ribose 1-phosphate. Guanosine + Orthophosphate <=> Guanine + alpha-D-Ribose 1-phosphate (R02147, EC 2.4.2.1). Catalysed by purine-nucleoside phosphorylase: SOLI23_08250; purine-nucleoside/S-methyl-5'-thioadenosine phosphorylase / adenosine deaminase: SOLI23_06560.
Adenylyl-[sulfur-carrier protein] <=> Thiocarboxy-[sulfur-carrier protein]. [Enzyme]-S-sulfanylcysteine + Adenylyl-[sulfur-carrier protein] + Reduced acceptor <=> AMP + Thiocarboxy-[sulfur-carrier protein] + [Enzyme]-cysteine + Acceptor (R07461, EC 2.8.1.4). Catalysed by tRNA uracil 4-sulfurtransferase: SOLI23_12465.
4-Amino-5-hydroxymethyl-2-methylpyrimidine diphosphate + 2-(2-Carboxy-4-methylthiazol-5-yl)ethyl phosphate <=> Thiamin monophosphate. 4-Amino-5-hydroxymethyl-2-methylpyrimidine diphosphate + 2-(2-Carboxy-4-methylthiazol-5-yl)ethyl phosphate <=> Thiamin monophosphate + Diphosphate + CO2 (R10712, EC 2.5.1.3). Catalysed by thiamine-phosphate pyrophosphorylase: thiE.
2-Methoxy-6-all-trans-polyprenyl-1,4-benzoquinol <=> 5-Methoxy-2-methyl-3-(all-trans-polyprenyl)benzene-1,4-diol. S-Adenosyl-L-methionine + 2-Methoxy-6-all-trans-polyprenyl-1,4-benzoquinol <=> S-Adenosyl-L-homocysteine + 5-Methoxy-2-methyl-3-(all-trans-polyprenyl)benzene-1,4-diol (R09737, EC 2.1.1.201). Catalysed by demethylmenaquinone methyltransferase / 2-methoxy-6-polyprenyl-1,4-benzoquinol methylase: SOLI23_04990.
4-Methylbenzyl alcohol <=> p-Tolualdehyde. 4-Methylbenzyl alcohol + NAD+ <=> p-Tolualdehyde + NADH + H+ (R05282, EC 1.1.1.90). Catalysed by aryl-alcohol dehydrogenase: SOLI23_11665.
2-Methylbenzyl alcohol <=> 2-Methylbenzaldehyde. 2-Methylbenzyl alcohol + NAD+ <=> 2-Methylbenzaldehyde + NADH + H+ (R05348, EC 1.1.1.90). Catalysed by aryl-alcohol dehydrogenase: SOLI23_11665.

This pathway is Metabolic pathways - Solibacillus silvestris DSM 12223.
KEGG pathway ssil01100
